Macromolecule biosynthesis in Listeria monocytogenes (part 52 of 76)
Subsystem of Listeria_monocytogenes_FSL_J1-194_SEED_model (yw595/SEED), a genome-scale metabolic model of Listeria monocytogenes. It holds 3 reactions and 139 genes.

reaction | equation | compartment | EC | gene rule | PMID
(continued) peg.3261 and peg.2842 and peg.2918 and peg.2917 and peg.2075 and peg.2953 and peg.3360 and peg.2921 and peg.2890 and peg.1795 and peg.2911 and peg.2916 and peg.1747 and peg.2908 and peg.1420 and peg.1441 and peg.1482 and peg.1750 and peg.1194 and peg.2920 and peg.2927 and peg.1387 and peg.1361 and peg.1549 and peg.3267 and peg.3545 and peg.1783 and peg.2928 and peg.2903 and peg.1202 and peg.2899 and peg.1900 and peg.1466) or (peg.3422 and peg.2910 and peg.2909 and peg.2925 and peg.2915 and peg.3530 and peg.2913 and peg.2924 and peg.2923 and peg.2825 and peg.1918 and peg.1493 and peg.2384 and peg.1032 and peg.1468 and peg.2952 and peg.1635 and peg.1630 and peg.2919 and peg.1375 and peg.2901 and peg.1031 and peg.1551 and peg.1749 and peg.3412 and peg.2907 and peg.1829 and peg.1440 and peg.3194 and peg.2922 and peg.2889 and peg.3544 and peg.1821 and peg.1780 and peg.3063 and peg.2902 and peg.2926 and peg.1174 and peg.1362 and peg.3259 and peg.3261 and peg.2842 and peg.2918 and peg.2917 and peg.2075 and peg.2953 and peg.3360 and peg.2921 and peg.2890 and peg.1795 and peg.2911 and peg.2916 and peg.1747 and peg.2908 and peg.1420 and peg.1441 and peg.1482 and peg.1750 and peg.1194 and peg.2920 and peg.2927 and peg.1387 and peg.1361 and peg.1549 and peg.3267 and peg.3545 and peg.1783 and peg.2928 and peg.2903 and peg.1202 and peg.2899 and peg.1900 and peg.1466) or (peg.3422 and peg.2910 and peg.2909 and peg.2925 and peg.2915 and peg.3530 and peg.2912 and peg.2924 and peg.2923 and peg.2825 and peg.1918 and peg.1494 and peg.2384 and peg.1032 and peg.1468 and peg.2952 and peg.1635 and peg.1630 and peg.2919 and peg.1375 and peg.2901 and peg.1031 and peg.1551 and peg.1749 and peg.3412 and peg.2907 and peg.1829 and peg.1440 and peg.3194 and peg.2922 and peg.2889 and peg.3544 and peg.1821 and peg.1780 and peg.3063 and peg.2902 and peg.2926 and peg.1174 and peg.1362 and peg.3259 and peg.3261 and peg.2842 and peg.2918 and peg.2917 and peg.2075 and peg.2953 and peg.3360 and peg.2921 and peg.2890 and peg.1795 and peg.2911 and peg.2916 and peg.1747 and peg.2908 and peg.1420 and peg.1441 and peg.1482 and peg.1750 and peg.1194 and peg.2920 and peg.2927 and peg.1387 and peg.1361 and peg.1549 and peg.3267 and peg.3545 and peg.1783 and peg.2928 and peg.2903 and peg.1202 and peg.2899 and peg.1900 and peg.1466) or (peg.3422 and peg.2910 and peg.2909 and peg.2925 and peg.2915 and peg.3530 and peg.2913 and peg.2924 and peg.2923 and peg.2825 and peg.1918 and peg.1494 and peg.2384 and peg.1032 and peg.1468 and peg.2952 and peg.1635 and peg.1630 and peg.2919 and peg.1375 and peg.2901 and peg.1031 and peg.1551 and peg.1749 and peg.3412 and peg.2907 and peg.1829 and peg.1440 and peg.3194 and peg.2922 and peg.2889 and peg.3544 and peg.1821 and peg.1780 and peg.3063 and peg.2902 and peg.2926 and peg.1174 and peg.1362 and peg.3259 and peg.3261 and peg.2842 and peg.2918 and peg.2917 and peg.2075 and peg.2953 and peg.3360 and peg.2921 and peg.2890 and peg.1795 and peg.2911 and peg.2916 and peg.1747 and peg.2908 and peg.1420 and peg.1441 and peg.1482 and peg.1750 and peg.1194 and peg.2920 and peg.2927 and peg.1387 and peg.1361 and peg.1549 and peg.3267 and peg.3545 and peg.1783 and peg.2928 and peg.2903 and peg.1202 and peg.2899 and peg.1900 and peg.1466) or (peg.3422 and peg.2910 and peg.2909 and peg.2925 and peg.2915 and peg.3530 and peg.2912 and peg.2924 and peg.2923 and peg.2825 and peg.1918 and peg.1493 and peg.2385 and peg.1032 and peg.1468 and peg.2952 and peg.1636 and peg.1630 and peg.2919 and peg.1375 and peg.2901 and peg.1031 and peg.1551 and peg.1749 and peg.3412 and peg.2907 and peg.1829 and peg.1440 and peg.3194 and peg.2922 and peg.2889 and peg.3544 and peg.1821 and peg.1780 and peg.3063 and peg.2902 and peg.2926 and peg.1174 and peg.1362 and peg.3259 and peg.3261 and peg.2842 and peg.2918 and peg.2917 and peg.2075 and peg.2953 and peg.3360 and peg.2921 and peg.2890 and peg.1795 and peg.2911 and peg.2916 and peg.1747 and peg.2908 and peg.1420 and peg.1441 and peg.1482 and peg.1750 and peg.1194 and peg.2920 and peg.2927 and peg.1387 and peg.1361 and peg.1549 and peg.3267 and peg.3545 and peg.1783 and peg.2928 and peg.2903 and peg.1202 and peg.2899 and peg.1900 and peg.1466) or (peg.3422 and peg.2910 and peg.2909 and peg.2925 and peg.2915 and peg.3530 and peg.2913 and peg.2924 and peg.2923 and peg.2825 and peg.1918 and peg.1493 and peg.2385 and peg.1032 and peg.1468 and peg.2952 and peg.1636 and peg.1630 and peg.2919 and peg.1375 and peg.2901 and peg.1031 and peg.1551 and peg.1749 and peg.3412 and peg.2907 and peg.1829 and peg.1440 and peg.3194 and peg.2922 and peg.2889 and peg.3544 and peg.1821 and peg.1780 and peg.3063 and peg.2902 and peg.2926 and peg.1174 and peg.1362 and peg.3259 and peg.3261 and peg.2842 and peg.2918 and peg.2917 and peg.2075 and peg.2953 and peg.3360 and peg.2921 and peg.2890 and peg.1795 and peg.2911 and peg.2916 and peg.1747 and peg.2908 and peg.1420 and peg.1441 and peg.1482 and peg.1750 and peg.1194 and peg.2920 and peg.2927 and peg.1387 and peg.1361 and peg.1549 and peg.3267 and peg.3545 and peg.1783 and peg.2928 and peg.2903 and peg.1202 and peg.2899 and peg.1900 and peg.1466) or (peg.3422 and peg.2910 and peg.2909 and peg.2925 and peg.2915 and peg.3530 and peg.2912 and peg.2924 and peg.2923 and peg.2825 and peg.1918 and peg.1494 and peg.2385 and peg.1032 and peg.1468 and peg.2952 and peg.1636 and peg.1630 and peg.2919 and peg.1375 and peg.2901 and peg.1031 and peg.1551 and peg.1749 and peg.3412 and peg.2907 and peg.1829 and peg.1440 and peg.3194 and peg.2922 and peg.2889 and peg.3544 and peg.1821 and peg.1780 and peg.3063 and peg.2902 and peg.2926 and peg.1174 and peg.1362 and peg.3259 and peg.3261 and peg.2842 and peg.2918 and peg.2917 and peg.2075 and peg.2953 and peg.3360 and peg.2921 and peg.2890 and peg.1795 and peg.2911 and peg.2916 and peg.1747 and peg.2908 and peg.1420 and peg.1441 and peg.1482 and peg.1750 and peg.1194 and peg.2920 and peg.2927 and peg.1387 and peg.1361 and peg.1549 and peg.3267 and peg.3545 and peg.1783 and peg.2928 and peg.2903 and peg.1202 and peg.2899 and peg.1900 and peg.1466) or (peg.3422 and peg.2910 and peg.2909 and peg.2925 and peg.2915 and peg.3530 and peg.2913 and peg.2924 and peg.2923 and peg.2825 and peg.1918 and peg.1494 and peg.2385 and peg.1032 and peg.1468 and peg.2952 and peg.1636 and peg.1630 and peg.2919 and peg.1375 and peg.2901 and peg.1031 and peg.1551 and peg.1749 and peg.3412 and peg.2907 and peg.1829 and peg.1440 and peg.3194 and peg.2922 and peg.2889 and peg.3544 and peg.1821 and peg.1780 and peg.3063 and peg.2902 and peg.2926 and peg.1174 and peg.1362 and peg.3259 and peg.3261 and peg.2842 and peg.2918 and peg.2917 and peg.2075 and peg.2953 and peg.3360 and peg.2921 and peg.2890 and peg.1795 and peg.2911 and peg.2916 and peg.1747 and peg.2908 and peg.1420 and peg.1441 and peg.1482 and peg.1750 and peg.1194 and peg.2920 and peg.2927 and peg.1387 and peg.1361 and peg.1549 and peg.3267 and peg.3545 and peg.1783 and peg.2928 and peg.2903 and peg.1202 and peg.2899 and peg.1900 and peg.1466) or (peg.3422 and peg.2910 and peg.2909 and peg.2925 and peg.2915 and peg.3530 and peg.2912 and peg.2924 and peg.2923 and peg.2825 and peg.1918 and peg.1493 and peg.2384 and peg.1032 and peg.1468 and peg.2952 and peg.1636 and peg.1630 and peg.2919 and peg.1375 and peg.2901 and peg.1031 and peg.1551 and peg.1749 and peg.3412 and peg.2907 and peg.1829 and peg.1440 and peg.3194 and peg.2922 and peg.2889 and peg.3544 and peg.1821 and peg.1780 and peg.3063 and peg.2902 and peg.2926 and peg.1174 and peg.1362 and peg.3259 and peg.3261 and peg.2842 and peg.2918 and peg.2917 and peg.2075 and peg.2953 and peg.3360 and peg.2921 and peg.2890 and peg.1795 and peg.2911 and peg.2916 and peg.1747 and peg.2908 and peg.1420 and peg.1441 and peg.1482 and peg.1750 and peg.1194 and peg.2920 and peg.2927 and peg.1387 and peg.1361 and peg.1549 and peg.3267 and peg.3545 and peg.1783 and peg.2928 and peg.2903 and peg.1202 and peg.2899 and peg.1900 and peg.1466) or (peg.3422 and peg.2910 and peg.2909 and peg.2925 and peg.2915 and peg.3530 and peg.2913 and peg.2924 and peg.2923 and peg.2825 and peg.1918 and peg.1493 and peg.2384 and peg.1032 and peg.1468 and peg.2952 and peg.1636 and peg.1630 and peg.2919 and peg.1375 and peg.2901 and peg.1031 and peg.1551 and peg.1749 and peg.3412 and peg.2907 and peg.1829 and peg.1440 and peg.3194 and peg.2922 and peg.2889 and peg.3544 and peg.1821 and peg.1780 and peg.3063 and peg.2902 and peg.2926 and peg.1174 and peg.1362 and peg.3259 and peg.3261 and peg.2842 and peg.2918 and peg.2917 and peg.2075 and peg.2953 and peg.3360 and peg.2921 and peg.2890 and peg.1795 and peg.2911 and peg.2916 and peg.1747 and peg.2908 and peg.1420 and peg.1441 and peg.1482 and peg.1750 and peg.1194 and peg.2920 and peg.2927 and peg.1387 and peg.1361 and peg.1549 and peg.3267 and peg.3545 and peg.1783 and peg.2928 and peg.2903 and peg.1202 and peg.2899 and peg.1900 and peg.1466) or (peg.3422 and peg.2910 and peg.2909 and peg.2925 and peg.2915 and peg.3530 and peg.2912 and peg.2924 and peg.2923 and peg.2825 and peg.1918 and peg.1494 and peg.2384 and peg.1032 and peg.1468 and peg.2952 and peg.1636 and peg.1630 and peg.2919 and peg.1375 and peg.2901 and peg.1031 and peg.1551 and peg.1749 and peg.3412 and peg.2907 and peg.1829 and peg.1440 and peg.3194 and peg.2922 and peg.2889 and peg.3544 and peg.1821 and peg.1780 and peg.3063 and peg.2902 and peg.2926 and peg.1174 and peg.1362 and peg.3259 and peg.3261 and peg.2842 and peg.2918 and peg.2917 and peg.2075 and peg.2953 and peg.3360 and peg.2921 and peg.2890 and peg.1795 and peg.2911 and peg.2916 and peg.1747 and peg.2908 and peg.1420 and peg.1441 and peg.1482 and peg.1750 and peg.1194 and peg.2920 and peg.2927 and peg.1387 and peg.1361 and peg.1549 and peg.3267 and peg.3545 and peg.1783 and peg.2928 and peg.2903 and peg.1202 and peg.2899 and peg.1900 and peg.1466) or (peg.3422 and peg.2910 and peg.2909 and peg.2925 and peg.2915 and peg.3530 and peg.2913 and peg.2924 and peg.2923 and peg.2825 and peg.1918 and peg.1494 and peg.2384 and peg.1032 and peg.1468 and peg.2952 and peg.1636 and peg.1630 and peg.2919 and peg.1375 and peg.2901 and peg.1031 and peg.1551 and peg.1749 and peg.3412 and peg.2907 and peg.1829 and peg.1440 and peg.3194 and peg.2922 and peg.2889 and peg.3544 and peg.1821 and peg.1780 and peg.3063 and peg.2902 and peg.2926 and peg.1174 and peg.1362 and peg.3259 and peg.3261 and peg.2842 and peg.2918 and peg.2917 and peg.2075 and peg.2953 and peg.3360 and peg.2921 and peg.2890 and peg.1795 and peg.2911 and peg.2916 and peg.1747 and peg.2908 and peg.1420 and peg.1441 and peg.1482 and peg.1750 and peg.1194 and peg.2920 and peg.2927 and peg.1387 and peg.1361 and peg.1549 and peg.3267 and peg.3545 and peg.1783 and peg.2928 and peg.2903 and peg.1202 and peg.2899 and peg.1900 and peg.1466) or (peg.3422 and peg.2910 and peg.2909 and peg.2925 and peg.2915 and peg.3530 and peg.2912 and peg.2924 and peg.2923 and peg.2825 and peg.1918 and peg.1493 and peg.2385 and peg.1032 and peg.1468 and peg.2952 and peg.1635 and peg.1629 and peg.2919 and peg.1375 and peg.2901 and peg.1031 and peg.1551 and peg.1749 and peg.3412 and peg.2907 and peg.1829 and peg.1440 and peg.3194 and peg.2922 and peg.2889 and peg.3544 and peg.1821 and peg.1780 and peg.3063 and peg.2902 and peg.2926 and peg.1173 and peg.1362 and peg.3259 and peg.3261 and peg.3543 and peg.2843 and peg.1779 and peg.2918 and peg.2917 and peg.2075 and peg.2953 and peg.3360 and peg.2921 and peg.2890 and peg.1795 and peg.2911 and peg.2916 and peg.1747 and peg.2908 and peg.1420 and peg.1441 and peg.1482 and peg.1750 and peg.1194 and peg.2920 and peg.2927 and peg.1387 and peg.1361 and peg.1549 and peg.3267 and peg.3545 and peg.1783 and peg.2928 and peg.2903 and peg.1202 and peg.2899 and peg.1900 and peg.1466) or (peg.3422 and peg.2910 and peg.2909 and peg.2925 and peg.2915 and peg.3530 and peg.2913 and peg.2924 and peg.2923 and peg.2825 and peg.1918 and peg.1493 and peg.2385 and peg.1032 and peg.1468 and peg.2952 and peg.1635 and peg.1629 and peg.2919 and peg.1375 and peg.2901 and peg.1031 and peg.1551 and peg.1749 and peg.3412 and peg.2907 and peg.1829 and peg.1440 and peg.3194 and peg.2922 and peg.2889 and peg.3544 and peg.1821 and peg.1780 and peg.3063 and peg.2902 and peg.2926 and peg.1173 and peg.1362 and peg.3259 and peg.3261 and peg.3543 and peg.2843 and peg.1779 and peg.2918 and peg.2917 and peg.2075 and peg.2953 and peg.3360 and peg.2921 and peg.2890 and peg.1795 and peg.2911 and peg.2916 and peg.1747 and peg.2908 and peg.1420 and peg.1441 and peg.1482 and peg.1750 and peg.1194 and peg.2920 and peg.2927 and peg.1387 and peg.1361 and peg.1549 and peg.3267 and peg.3545 and peg.1783 and peg.2928 and peg.2903 and peg.1202 and peg.2899 and peg.1900 and peg.1466) or (peg.3422 and peg.2910 and peg.2909 and peg.2925 and peg.2915 and peg.3530 and peg.2912 and peg.2924 and peg.2923 and peg.2825 and peg.1918 and peg.1494 and peg.2385 and peg.1032 and peg.1468 and peg.2952 and peg.1635 and peg.1629 and peg.2919 and peg.1375 and peg.2901 and peg.1031 and peg.1551 and peg.1749 and peg.3412 and peg.2907 and peg.1829 and peg.1440 and peg.3194 and peg.2922 and peg.2889 and peg.3544 and peg.1821 and peg.1780 and peg.3063 and peg.2902 and peg.2926 and peg.1173 and peg.1362 and peg.3259 and peg.3261 and peg.3543 and peg.2843 and peg.1779 and peg.2918 and peg.2917 and peg.2075 and peg.2953 and peg.3360 and peg.2921 and peg.2890 and peg.1795 and peg.2911 and peg.2916 and peg.1747 and peg.2908 and peg.1420 and peg.1441 and peg.1482 and peg.1750 and peg.1194 and peg.2920 and peg.2927 and peg.1387 and peg.1361 and peg.1549 and peg.3267 and peg.3545 and peg.1783 and peg.2928 and peg.2903 and peg.1202 and peg.2899 and peg.1900 and peg.1466) or (peg.3422 and peg.2910 and peg.2909 and peg.2925 and peg.2915 and peg.3530 and peg.2913 and peg.2924 and peg.2923 and peg.2825 and peg.1918 and peg.1494 and peg.2385 and peg.1032 and peg.1468 and peg.2952 and peg.1635 and peg.1629 and peg.2919 and peg.1375 and peg.2901 and peg.1031 and peg.1551 and peg.1749 and peg.3412 and peg.2907 and peg.1829 and peg.1440 and peg.3194 and peg.2922 and peg.2889 and peg.3544 and peg.1821 and peg.1780 and peg.3063 and peg.2902 and peg.2926 and peg.1173 and peg.1362 and peg.3259 and peg.3261 and peg.3543 and peg.2843 and peg.1779 and peg.2918 and peg.2917 and peg.2075 and peg.2953 and peg.3360 and peg.2921 and peg.2890 and peg.1795 and peg.2911 and peg.2916 and peg.1747 and peg.2908 and peg.1420 and peg.1441 and peg.1482 and peg.1750 and peg.1194 and peg.2920 and peg.2927 and peg.1387 and peg.1361 and peg.1549 and peg.3267 and peg.3545 and peg.1783 and peg.2928 and peg.2903 and peg.1202 and peg.2899 and peg.1900 and peg.1466) or (peg.3422 and peg.2910 and peg.2909 and peg.2925 and peg.2915 and peg.3530 and peg.2912 and peg.2924 and peg.2923 and peg.2825 and peg.1918 and peg.1493 and peg.2384 and peg.1032 and peg.1468 and peg.2952 and peg.1635 and peg.1629 and peg.2919 and peg.1375 and peg.2901 and peg.1031 and peg.1551 and peg.1749 and peg.3412 and peg.2907 and peg.1829 and peg.1440 and peg.3194 and peg.2922 and peg.2889 and peg.3544 and peg.1821 and peg.1780 and peg.3063 and peg.2902 and peg.2926 and peg.1173 and peg.1362 and peg.3259 and peg.3261 and peg.3543 and peg.2843 and peg.1779 and peg.2918 and peg.2917 and peg.2075 and peg.2953 and peg.3360 and peg.2921 and peg.2890 and peg.1795 and peg.2911 and peg.2916 and peg.1747 and peg.2908 and peg.1420 and peg.1441 and peg.1482 and peg.1750 and peg.1194 and peg.2920 and peg.2927 and peg.1387 and peg.1361 and peg.1549 and peg.3267 and peg.3545 and peg.1783 and peg.2928 and peg.2903 and peg.1202 and peg.2899 and peg.1900 and peg.1466) or (peg.3422 and peg.2910 and peg.2909 and peg.2925 and peg.2915 and peg.3530 and peg.2913 and peg.2924 and peg.2923 and peg.2825 and peg.1918 and peg.1493 and peg.2384 and peg.1032 and peg.1468 and peg.2952 and peg.1635 and peg.1629 and peg.2919 and peg.1375 and peg.2901 and peg.1031 and peg.1551 and peg.1749 and peg.3412 and peg.2907 and peg.1829 and peg.1440 and peg.3194 and peg.2922 and peg.2889 and peg.3544 and peg.1821 and peg.1780 and peg.3063 and peg.2902 and peg.2926 and peg.1173 and peg.1362 and peg.3259 and peg.3261 and peg.3543 and peg.2843 and peg.1779 and peg.2918 and peg.2917 and peg.2075 and peg.2953 and peg.3360 and peg.2921 and peg.2890 and peg.1795 and peg.2911 and peg.2916 and peg.1747 and peg.2908 and peg.1420 and peg.1441 and peg.1482 and peg.1750 and peg.1194 and peg.2920 and peg.2927 and peg.1387 and peg.1361 and peg.1549 and peg.3267 and peg.3545 and peg.1783 and peg.2928 and peg.2903 and peg.1202 and peg.2899 and peg.1900 and peg.1466) or (peg.3422 and peg.2910 and peg.2909 and peg.2925 and peg.2915 and peg.3530 and peg.2912 and peg.2924 and peg.2923 and peg.2825 and peg.1918 and peg.1494 and peg.2384 and peg.1032 and peg.1468 and peg.2952 and peg.1635 and peg.1629 and peg.2919 and peg.1375 and peg.2901 and peg.1031 and peg.1551 and peg.1749 and peg.3412 and peg.2907 and peg.1829 and peg.1440 and peg.3194 and peg.2922 and peg.2889 and peg.3544 and peg.1821 and peg.1780 and peg.3063 and peg.2902 and peg.2926 and peg.1173 and peg.1362 and peg.3259 and peg.3261 and peg.3543 and peg.2843 and peg.1779 and peg.2918 and peg.2917 and peg.2075 and peg.2953 and peg.3360 and peg.2921 and peg.2890 and peg.1795 and peg.2911 and peg.2916 and peg.1747 and peg.2908 and peg.1420 and peg.1441 and peg.1482 and peg.1750 and peg.1194 and peg.2920 and peg.2927 and peg.1387 and peg.1361 and peg.1549 and peg.3267 and peg.3545 and peg.1783 and peg.2928 and peg.2903 and peg.1202 and peg.2899 and peg.1900 and peg.1466) or (peg.3422 and peg.2910 and peg.2909 and peg.2925 and peg.2915 and peg.3530 and peg.2913 and peg.2924 and peg.2923 and peg.2825 and peg.1918 and peg.1494 and peg.2384 and peg.1032 and peg.1468 and peg.2952 and peg.1635 and peg.1629 and peg.2919 and peg.1375 and peg.2901 and peg.1031 and peg.1551 and peg.1749 and peg.3412 and peg.2907 and peg.1829 and peg.1440 and peg.3194 and peg.2922 and peg.2889 and peg.3544 and peg.1821 and peg.1780 and peg.3063 and peg.2902 and peg.2926 and peg.1173 and peg.1362 and peg.3259 and peg.3261 and peg.3543 and peg.2843 and peg.1779 and peg.2918 and peg.2917 and peg.2075 and peg.2953 and peg.3360 and peg.2921 and peg.2890 and peg.1795 and peg.2911 and peg.2916 and peg.1747 and peg.2908 and peg.1420 and peg.1441 and peg.1482 and peg.1750 and peg.1194 and peg.2920 and peg.2927 and peg.1387 and peg.1361 and peg.1549 and peg.3267 and peg.3545 and peg.1783 and peg.2928 and peg.2903 and peg.1202 and peg.2899 and peg.1900 and peg.1466) or (peg.3422 and peg.2910 and peg.2909 and peg.2925 and peg.2915 and peg.3530 and peg.2912 and peg.2924 and peg.2923 and peg.2825 and peg.1918 and peg.1493 and peg.2385 and peg.1032 and peg.1468 and peg.2952 and peg.1636 and peg.1629 and peg.2919 and peg.1375 and peg.2901 and peg.1031 and peg.1551 and peg.1749 and peg.3412 and peg.2907 and peg.1829 and peg.1440 and peg.3194 and peg.2922 and peg.2889 and peg.3544 and peg.1821 and peg.1780 and peg.3063 and peg.2902 and peg.2926 and peg.1173 and peg.1362 and peg.3259 and peg.3261 and peg.3543 and peg.2843 and peg.1779 and peg.2918 and peg.2917 and peg.2075 and peg.2953 and peg.3360 and peg.2921 and peg.2890 and peg.1795 and peg.2911 and peg.2916 and peg.1747 and peg.2908 and peg.1420 and peg.1441 and peg.1482 and peg.1750 and peg.1194 and peg.2920 and peg.2927 and peg.1387 and peg.1361 and peg.1549 and peg.3267 and peg.3545 and peg.1783 and peg.2928 and peg.2903 and peg.1202 and peg.2899 and peg.1900 and peg.1466) or (peg.3422 and peg.2910 and peg.2909 and peg.2925 and peg.2915 and peg.3530 and peg.2913 and peg.2924 and peg.2923 and peg.2825 and peg.1918 and peg.1493 and peg.2385 and peg.1032 and peg.1468 and peg.2952 and peg.1636 and peg.1629 and peg.2919 and peg.1375 and peg.2901 and peg.1031 and peg.1551 and peg.1749 and peg.3412 and peg.2907 and peg.1829 and peg.1440 and peg.3194 and peg.2922 and peg.2889 and peg.3544 and peg.1821 and peg.1780 and peg.3063 and peg.2902 and peg.2926 and peg.1173 and peg.1362 and peg.3259 and peg.3261 and peg.3543 and peg.2843 and peg.1779 and peg.2918 and peg.2917 and peg.2075 and peg.2953 and peg.3360 and peg.2921 and peg.2890 and peg.1795 and peg.2911 and peg.2916 and peg.1747 and peg.2908 and peg.1420 and peg.1441 and peg.1482 and peg.1750 and peg.1194 and peg.2920 and peg.2927 and peg.1387 and peg.1361 and peg.1549 and peg.3267 and peg.3545 and peg.1783 and peg.2928 and peg.2903 and peg.1202 and peg.2899 and peg.1900 and peg.1466) or (peg.3422 and peg.2910 and peg.2909 and peg.2925 and peg.2915 and peg.3530 and peg.2912 and peg.2924 and peg.2923 and peg.2825 and peg.1918 and peg.1494 and peg.2385 and peg.1032 and peg.1468 and peg.2952 and peg.1636 and peg.1629 and peg.2919 and peg.1375 and peg.2901 and peg.1031 and peg.1551 and peg.1749 and peg.3412 and peg.2907 and peg.1829 and peg.1440 and peg.3194 and peg.2922 and peg.2889 and peg.3544 and peg.1821 and peg.1780 and peg.3063 and peg.2902 and peg.2926 and peg.1173 and peg.1362 and peg.3259 and peg.3261 and peg.3543 and peg.2843 and peg.1779 and peg.2918 and peg.2917 and peg.2075 and peg.2953 and peg.3360 and peg.2921 and peg.2890 and peg.1795 and peg.2911 and peg.2916 and peg.1747 and peg.2908 and peg.1420 and peg.1441 and peg.1482 and peg.1750 and peg.1194 and peg.2920 and peg.2927 and peg.1387 and peg.1361 and peg.1549 and peg.3267 and peg.3545 and peg.1783 and peg.2928 and peg.2903 and peg.1202 and peg.2899 and peg.1900 and peg.1466) or (peg.3422 and peg.2910 and peg.2909 and peg.2925 and peg.2915 and peg.3530 and peg.2913 and peg.2924 and peg.2923 and peg.2825 and peg.1918 and peg.1494 and peg.2385 and peg.1032 and peg.1468 and peg.2952 and peg.1636 and peg.1629 and peg.2919 and peg.1375 and peg.2901 and peg.1031 and peg.1551 and peg.1749 and peg.3412 and peg.2907 and peg.1829 and peg.1440 and peg.3194 and peg.2922 and peg.2889 and peg.3544 and peg.1821 and peg.1780 and peg.3063 and peg.2902 and peg.2926 and peg.1173 and peg.1362 and peg.3259 and peg.3261 and peg.3543 and peg.2843 and peg.1779 and peg.2918 and peg.2917 and peg.2075 and peg.2953 and peg.3360 and peg.2921 and peg.2890 and peg.1795 and peg.2911 and peg.2916 and peg.1747 and peg.2908 and peg.1420 and peg.1441 and peg.1482 and peg.1750 and peg.1194 and peg.2920 and peg.2927 and peg.1387 and peg.1361 and peg.1549 and peg.3267 and peg.3545 and peg.1783 and peg.2928 and peg.2903 and peg.1202 and peg.2899 and peg.1900 and peg.1466) or (peg.3422 and peg.2910 and peg.2909 and peg.2925 and peg.2915 and peg.3530 and peg.2912 and peg.2924 and peg.2923 and peg.2825 and peg.1918 and peg.1493 and peg.2384 and peg.1032 and peg.1468 and peg.2952 and peg.1636 and peg.1629 and peg.2919 and peg.1375 and peg.2901 and peg.1031 and peg.1551 and peg.1749 and peg.3412 and peg.2907 and peg.1829 and peg.1440 and peg.3194 and peg.2922 and peg.2889 and peg.3544 and peg.1821 and peg.1780 and peg.3063 and peg.2902 and peg.2926 and peg.1173 and peg.1362 and peg.3259 and peg.3261 and peg.3543 and peg.2843 and peg.1779 and peg.2918 and peg.2917 and peg.2075 and peg.2953 and peg.3360 and peg.2921 and peg.2890 and peg.1795 and peg.2911 and peg.2916 and peg.1747 and peg.2908 and peg.1420 and peg.1441 and peg.1482 and peg.1750 and peg.1194 and peg.2920 and peg.2927 and peg.1387 and peg.1361 and peg.1549 and peg.3267 and peg.3545 and peg.1783 and peg.2928 and peg.2903 and peg.1202 and peg.2899 and peg.1900 and peg.1466) or (peg.3422 and peg.2910 and peg.2909 and peg.2925 and peg.2915 and peg.3530 and peg.2913 and peg.2924 and peg.2923 and peg.2825 and peg.1918 and peg.1493 and peg.2384 and peg.1032 and peg.1468 and peg.2952 and peg.1636 and peg.1629 and peg.2919 and peg.1375 and peg.2901 and peg.1031 and peg.1551 and peg.1749 and peg.3412 and peg.2907 and peg.1829 and peg.1440 and peg.3194 and peg.2922 and peg.2889 and peg.3544 and peg.1821 and peg.1780 and peg.3063 and peg.2902 and peg.2926 and peg.1173 and peg.1362 and peg.3259 and peg.3261 and peg.3543 and peg.2843 and peg.1779 and peg.2918 and peg.2917 and peg.2075 and peg.2953 and peg.3360 and peg.2921 and peg.2890 and peg.1795 and peg.2911 and peg.2916 and peg.1747 and peg.2908 and peg.1420 and peg.1441 and peg.1482 and peg.1750 and peg.1194 and peg.2920 and peg.2927 and peg.1387 and peg.1361 and peg.1549 and peg.3267 and peg.3545 and peg.1783 and peg.2928 and peg.2903 and peg.1202 and peg.2899 and peg.1900 and peg.1466) or (peg.3422 and peg.2910 and peg.2909 and peg.2925 and peg.2915 and peg.3530 and peg.2912 and peg.2924 and peg.2923 and peg.2825 and peg.1918 and peg.1494 and peg.2384 and peg.1032 and peg.1468 and peg.2952 and peg.1636 and peg.1629 and peg.2919 and peg.1375 and peg.2901 and peg.1031 and peg.1551 and peg.1749 and peg.3412 and peg.2907 and peg.1829 and peg.1440 and peg.3194 and peg.2922 and peg.2889 and peg.3544 and peg.1821 and peg.1780 and peg.3063 and peg.2902 and peg.2926 and peg.1173 and peg.1362 and peg.3259 and peg.3261 and peg.3543 and peg.2843 and peg.1779 and peg.2918 and peg.2917 and peg.2075 and peg.2953 and peg.3360 and peg.2921 and peg.2890 and peg.1795 and peg.2911 and peg.2916 and peg.1747 and peg.2908 and peg.1420 and peg.1441 and peg.1482 and peg.1750 and peg.1194 and peg.2920 and peg.2927 and peg.1387 and peg.1361 and peg.1549 and peg.3267 and peg.3545 and peg.1783 and peg.2928 and peg.2903 and peg.1202 and peg.2899 and peg.1900 and peg.1466) or (peg.3422 and peg.2910 and peg.2909 and peg.2925 and peg.2915 and peg.3530 and peg.2913 and peg.2924 and peg.2923 and peg.2825 and peg.1918 and peg.1494 and peg.2384 and peg.1032 and peg.1468 and peg.2952 and peg.1636 and peg.1629 and peg.2919 and peg.1375 and peg.2901 and peg.1031 and peg.1551 and peg.1749 and peg.3412 and peg.2907 and peg.1829 and peg.1440 and peg.3194 and peg.2922 and peg.2889 and peg.3544 and peg.1821 and peg.1780 and peg.3063 and peg.2902 and peg.2926 and peg.1173 and peg.1362 and peg.3259 and peg.3261 and peg.3543 and peg.2843 and peg.1779 and peg.2918 and peg.2917 and peg.2075 and peg.2953 and peg.3360 and peg.2921 and peg.2890 and peg.1795 and peg.2911 and peg.2916 and peg.1747 and peg.2908 and peg.1420 and peg.1441 and peg.1482 and peg.1750 and peg.1194 and peg.2920 and peg.2927 and peg.1387 and peg.1361 and peg.1549 and peg.3267 and peg.3545 and peg.1783 and peg.2928 and peg.2903 and peg.1202 and peg.2899 and peg.1900 and peg.1466) or (peg.3422 and peg.2910 and peg.2909 and peg.2925 and peg.2915 and peg.3530 and peg.2912 and peg.2924 and peg.2923 and peg.2825 and peg.1918 and peg.1493 and peg.2385 and peg.1032 and peg.1468 and peg.2952 and peg.1635 and peg.1630 and peg.2919 and peg.1375 and peg.2901 and peg.1031 and peg.1551 and peg.1749 and peg.3412 and peg.2907 and peg.1829 and peg.1440 and peg.3194 and peg.2922 and peg.2889 and peg.3544 and peg.1821 and peg.1780 and peg.3063 and peg.2902 and peg.2926 and peg.1173 and peg.1362 and peg.3259 and peg.3261 and peg.3543 and peg.2843 and peg.1779 and peg.2918 and peg.2917 and peg.2075 and peg.2953 and peg.3360 and peg.2921 and peg.2890 and peg.1795 and peg.2911 and peg.2916 and peg.1747 and peg.2908 and peg.1420 and peg.1441 and peg.1482 and peg.1750 and peg.1194 and peg.2920 and peg.2927 and peg.1387 and peg.1361 and peg.1549 and peg.3267 and peg.3545 and peg.1783 and peg.2928 and peg.2903 and peg.1202 and peg.2899 and peg.1900 and peg.1466) or (peg.3422 and peg.2910 and peg.2909 and peg.2925 and peg.2915 and peg.3530 and peg.2913 and peg.2924 and peg.2923 and peg.2825 and peg.1918 and peg.1493 and peg.2385 and peg.1032 and peg.1468 and peg.2952 and peg.1635 and peg.1630 and peg.2919 and peg.1375 and peg.2901 and peg.1031 and peg.1551 and peg.1749 and peg.3412 and peg.2907 and peg.1829 and peg.1440 and peg.3194 and peg.2922 and peg.2889 and peg.3544 and peg.1821 and peg.1780 and peg.3063 and peg.2902 and peg.2926 and peg.1173 and peg.1362 and peg.3259 and peg.3261 and peg.3543 and peg.2843 and peg.1779 and peg.2918 and peg.2917 and peg.2075 and peg.2953 and peg.3360 and peg.2921 and peg.2890 and peg.1795 and peg.2911 and peg.2916 and peg.1747 and peg.2908 and peg.1420 and peg.1441 and peg.1482 and peg.1750 and peg.1194 and peg.2920 and peg.2927 and peg.1387 and peg.1361 and peg.1549 and peg.3267 and peg.3545 and peg.1783 and peg.2928 and peg.2903 and peg.1202 and peg.2899 and peg.1900 and peg.1466) or (peg.3422 and peg.2910 and peg.2909 and peg.2925 and peg.2915 and peg.3530 and peg.2912 and peg.2924 and peg.2923 and peg.2825 and peg.1918 and peg.1494 and peg.2385 and peg.1032 and peg.1468 and peg.2952 and peg.1635 and peg.1630 and peg.2919 and peg.1375 and peg.2901 and peg.1031 and peg.1551 and peg.1749 and peg.3412 and peg.2907 and peg.1829 and peg.1440 and peg.3194 and peg.2922 and peg.2889 and peg.3544 and peg.1821 and peg.1780 and peg.3063 and peg.2902 and peg.2926 and peg.1173 and peg.1362 and peg.3259 and peg.3261 and peg.3543 and peg.2843 and peg.1779 and peg.2918 and peg.2917 and peg.2075 and peg.2953 and peg.3360 and peg.2921 and peg.2890 and peg.1795 and peg.2911 and peg.2916 and peg.1747 and peg.2908 and peg.1420 and peg.1441 and peg.1482 and peg.1750 and peg.1194 and peg.2920 and peg.2927 and peg.1387 and peg.1361 and peg.1549 and peg.3267 and peg.3545 and peg.1783 and peg.2928 and peg.2903 and peg.1202 and peg.2899 and peg.1900 and peg.1466) or (peg.3422 and peg.2910 and peg.2909 and peg.2925 and peg.2915 and peg.3530 and peg.2913 and peg.2924 and peg.2923 and peg.2825 and peg.1918 and peg.1494 and peg.2385 and peg.1032 and peg.1468 and peg.2952 and peg.1635 and peg.1630 and peg.2919 and peg.1375 and peg.2901 and peg.1031 and peg.1551 and peg.1749 and peg.3412 and peg.2907 and peg.1829 and peg.1440 and peg.3194 and peg.2922 and peg.2889 and peg.3544 and peg.1821 and peg.1780 and peg.3063 and peg.2902 and peg.2926 and peg.1173 and peg.1362 and peg.3259 and peg.3261 and peg.3543 and peg.2843 and